AGORA2 Staphylococcus epidermidis RP62A: Beta-alanine metabolism
Organism: Staphylococcus epidermidis RP62A
8 reactions and 16 genes.

1. Aminobutyraldehyde Dehydrogenase (ABUTD), EC 1.2.1.-, 1.2.1.19, 1.2.1.3
   4-Aminobutanal + H2O + NAD+ => 4-Aminobutanoate + 2 H+ + NADH  (cytosol)
   Genes: (EQW00_RS02325 or WP_044555363.1 or gap or WP_002494628.1 or SERP_RS07360 or SERP_RS08650 or gap) or (WP_002446405.1 or SERP_RS04830)

2. 4-Aminobutyraldehyde:nad[c]+ oxidoreductase (ABUTR), EC 1.2.1.3
   4-Aminobutanal + H2O + NADP+ <=> 4-Aminobutanoate + 2 H+ + NADPH  (cytosol)
   Genes: gap or SERP_RS07360 or SERP_RS08650 or WP_002494628.1 or gap or WP_044555363.1 or EQW00_RS02325

3. Aspartate 1-Decarboxylase (ASP1DC), EC 4.1.1.11, 4.1.1.15
   L-aspartate + H+ => beta-alanine + CO2  (cytosol)
   Genes: 176279.9.2093.peg

4. beta-Alanyl-N(pai)-methyl-L-histidine hydrolase (BAMHH)
   Anserine + H2O <=> 3-Methylhistidine + beta-alanine  (cytosol)
   Genes: EQW00_RS06610

5. N-(D-1-carboxyethyl)-beta-alanine:NAD+ oxidoreductase(beta-alanine-forming) (CEBALAOR)
   beta-Alanopine + H2O + NAD+ <=> beta-alanine + H+ + NADH + Pyruvate  (cytosol)
   Genes: SERP_RS07930 or SERP_RS05000

6. N-Acetyl-beta-alanine amidohydrolase (NABALAAH)
   H2O + N-Acetyl-beta-alanine <=> Acetate + beta-alanine  (cytosol)
   Genes: SERP_RS01925 or nagA

7. beta-Alanyl-CoA cmmonia-lyase (BACOAAL)
   beta-Alanyl-CoA <=> H+ + Ammonium + acryloyl-CoA(4-)  (cytosol)
   Genes: SERP_RS02810 or WP_001831901.1

8. Beta-Aminopropion Aldehyde:NAD+ Oxidoreductase (BAMPPALDOX)
   beta-Aminopropion aldehyde + H2O + NAD+ => beta-alanine + 2 H+ + NADH  (cytosol)
   Genes: EQW00_RS02325 or WP_044555363.1 or gap or WP_002494628.1 or SERP_RS08650 or SERP_RS07360 or gap

Genes: EQW00_RS02325, WP_044555363.1, gap, WP_002494628.1, SERP_RS07360, SERP_RS08650, WP_002446405.1, SERP_RS04830, 176279.9.2093.peg, SERP_RS02810, WP_001831901.1, EQW00_RS06610, SERP_RS07930, SERP_RS05000, SERP_RS01925, nagA